Gut microbiome atlas model msp_0621: Glyoxylate and dicarboxylate metabolism
Organism: Intestinibacter bartlettii (metagenomic species pangenome msp_0621)
7 reactions.
The model file names no subsystems; reactions are grouped by the subsystem or pathway that their identifiers have in BiGG, VMH, KEGG or MetaCyc, so a group may be only a fragment of its pathway.

- 4-Hydroxy-2-oxoglutarate -> Pyruvate + Glyoxalate in the cytosol. 4-Hydroxy-2-oxoglutarate glyoxylate-lyase (EC 4.1.3.16, 4.1.1.3, 4.1.2.14), no gene assigned.
- NADPH + Glyoxalate + H+ -> NADP + Glycolate in the cytosol. Glycolate:NADP+ oxidoreductase (EC 1.1.1.79, 1.1.1.26), no gene assigned.
- O2 + Glycolate -> H2O2 + Glyoxalate in the cytosol. (S)-2-Hydroxy-acid:oxygen 2-oxidoreductase (EC 1.1.3.15), no gene assigned.
- NAD + Formate -> NADH + CO2 in the cytosol. Formate:NAD+ oxidoreductase (EC 1.2.1.2), no gene assigned.
- NAD + Glycine + Tetrahydrofolate <-> NADH + CO2 + NH3 + 5-10-Methylenetetrahydrofolate in the cytosol. glycine synthase (EC 2.1.2.10), no gene assigned.
- H2O + 2-Phosphoglycolate -> Phosphate + H+ + Glycolate in the cytosol. 2-Phosphoglycolate phosphohydrolase (EC 3.1.3.18), no gene assigned.
- 2-Oxoglutarate + L-Glutamine + 2 H+ + 2 Reducedferredoxin -> 2 L-Glutamate + 2 Oxidizedferredoxin in the cytosol. L-Glutamate:ferredoxin oxidoreductase (transaminating) (EC 1.4.7.1), no gene assigned.